One subsystem of 1496.3130.PATRIC.KEGGprot.bhi (csbl/cdifficile_diet_interactions), a genome-scale metabolic model of an organism or community that the file does not name: 4 reactions and 9 genes.
The model file names no subsystems; reactions are grouped by the subsystem or pathway that their identifiers have in BiGG, VMH, KEGG or MetaCyc, so a group may be only a fragment of its pathway.
The model names genes by KEGG entries, such as rsc:RCFBP_11121. These are probably homologs, not this organism's own genes.

- 4-Carboxymuconolactone + H+ → CO2 + 3-oxoadipate-enol-lactone in the cytosol. 4-Carboxymuconolactone carboxy-lyase (EC 4.1.1.44), encoded by rsc:RCFBP_11121 or mhu:Mhun_2735.
- 3-oxoadipate-enol-lactone + H2O ⇌ 3-Oxoadipate + H+ in the cytosol. 4-Carboxymethylbut-3-en-4-olide enol-lactonohydrolase (EC 3.1.1.24), encoded by fsu:Fisuc_1824 or play:DNR44_016215 or hru:Halru_2066 or prt:AUC31_05655 or bcl:ABC1120.
- cis,cis-Muconate + H+ ⇌ (+)-Muconolactone in the cytosol. 2,5-Dihydro-5-oxofuran-2-acetate lyase (decyclizing) (EC 5.5.1.1), encoded by bkw:BkAM31D_16425.
- 2-Hydroxymuconic semialdehyde + H2O → Formate + H+ + Oxopent-4-enoate in the cytosol. 2-Hydroxymuconate-Semialdehyde Formylhydrolase (EC 3.7.1.9), encoded by pnp:IJ22_48610.

Genes: fsu:Fisuc_1824, play:DNR44_016215, hru:Halru_2066, prt:AUC31_05655, bcl:ABC1120, rsc:RCFBP_11121, mhu:Mhun_2735, bkw:BkAM31D_16425, pnp:IJ22_48610

Subsystem: Benzoate degradation